Glyoxylate and dicarboxylate metabolism in Escherichia coli FRIK1985
Subsystem of AGORA2 Escherichia coli FRIK1985, a genome-scale metabolic model of Escherichia coli FRIK1985, version 2.01. It holds 16 reactions and 34 genes.

reaction | equation | compartment | EC | gene rule | PMID
2H3OGL: 2-Hydroxy-3-oxoadipate glyoxylate-lyase (carboxylating) | 2-Hydroxy-3-oxoadipate + CO2 ⇌ 2-Oxoglutarate + glyoxylate + H+ | cytosol | - | ECFRIK1985_RS18200 | -
GLXCL: glyoxalate carboligase | 2 glyoxylate + H+ → 2-Hydroxy-3-oxopropanoate + CO2 | cytosol | 4.1.1.47 | WP_001096881.1 or ECFRIK1985_RS04210 | -
HPYRI: hydroxypyruvate isomerase | 3-hydroxypyruvate ⇌ 2-Hydroxy-3-oxopropanoate | cytosol | 5.3.1.22 | ECFRIK1985_RS04215 or WP_000943570.1 | -
TRSAR: tartronate semialdehyde reductase irreversible | 2-Hydroxy-3-oxopropanoate + H+ + NADH → D-glycerate + NAD+ | cytosol | - | (WP_000765822.1 or WP_001303675.1 or ECFRIK1985_RS04220 or ECFRIK1985_RS22810) or (WP_000765822.1 or WP_001303675.1 or ECFRIK1985_RS04220 or ECFRIK1985_RS22810) | -
GLYCK2: Glycerate Kinase | ATP + D-glycerate → D-Glycerate 2-phosphate + ADP + H+ | cytosol | 2.7.1.165, 2.7.1.31 | ECFRIK1985_RS19070 or ECFRIK1985_RS13410 | -
TRSARry: tartronate semialdehyde reductase, NADP | 2-Hydroxy-3-oxopropanoate + H+ + NADPH ⇌ D-glycerate + NADP+ | cytosol | 1.1.1.60 | (ECFRIK1985_RS22810 or WP_000765822.1 or WP_001303675.1 or ECFRIK1985_RS04220) or (ECFRIK1985_RS04220 or WP_001303675.1 or WP_000765822.1 or ECFRIK1985_RS22810) | -
GLXO1: Glyoxylate Oxidase | glyoxylate + H2O + NAD+ → 2 H+ + NADH + oxalate(2-) | cytosol | - | WP_000153502.1 or WP_000048659.1 or WP_001075665.1 or WP_000115947.1 or WP_001301920.1 | -
GLXS: Glyoxylate synthase, reversible | CoA + H+ + L-malate ⇌ Acetyl-CoA + glyoxylate + H2O | cytosol | 2.3.3.9 | 1005476.3.4998_44.peg | -
FDH: Formate Dehydrogenase | Formate + NAD+ → CO2 + NADH | cytosol | 1.2.1.2 | ECFRIK1985_RS12090 or (ECFRIK1985_RS12080 or ECFRIK1985_RS12075) or ECFRIK1985_RS12085 or ECFRIK1985_RS12220 or ECFRIK1985_RS27195 or ECFRIK1985_RS27200 or ECFRIK1985_RS27215 | -
GCALDDr: Glycolaldehyde dehydrogenase | glycolaldehyde + H2O + NAD+ ⇌ glycolate + 2 H+ + NADH | cytosol | 1.2.1.21 | ECFRIK1985_RS11760 | -
LCARS: lacaldehyde reductase (S-propane-1,2-diol forming) | H+ + (S)-lactaldehyde + NADH ⇌ (S)-propane-1,2-diol + NAD+ | cytosol | 1.1.1.77 | (WP_000013588.1 or ECFRIK1985_RS20960) or (WP_000013588.1 or ECFRIK1985_RS20960) | -
PGLYCP: Phosphoglycolate Phosphatase | 2-phosphonatoglycolate(3-) + H2O → glycolate + phosphate | cytosol | 3.1.3.18 | WP_000032691.1 or ECFRIK1985_RS24015 | -
TARCGLYLi: (R,R)-tartrate carboxy-lyase (D-glycerate-forming), irreversible | H+ + L-tartrate → CO2 + D-glycerate | cytosol | - | ECFRIK1985_RS14280 and ECFRIK1985_RS14280 | -
TARTD: L(+)-tartrate dehydratase | L-tartrate → H2O + Oxaloacetate | cytosol | 4.2.1.32 | ECFRIK1985_RS22495 or ECFRIK1985_RS22490 | -
TARTRDH: tartrate dehydrogenase | NAD+ + L-tartrate ⇌ H+ + NADH + Oxaloglycolate | cytosol | 1.1.1.93 | (ECFRIK1985_RS14280 and ECFRIK1985_RS14280) or (WP_000978495.1 or ECFRIK1985_RS14280) | -
TARTRDH2: meso-Tartaric acid:NAD+ oxidoreductase | NAD+ + meso-Tartrate ⇌ H+ + NADH + Oxaloglycolate | cytosol | 1.1.1.93 | (ECFRIK1985_RS14280 and ECFRIK1985_RS14280) or (WP_000978495.1 or ECFRIK1985_RS14280) | -

Genes: ECFRIK1985_RS18200, ECFRIK1985_RS12090, ECFRIK1985_RS12080, ECFRIK1985_RS12075, ECFRIK1985_RS12085, ECFRIK1985_RS12220, ECFRIK1985_RS27195, ECFRIK1985_RS27200, ECFRIK1985_RS27215, ECFRIK1985_RS11760, WP_001096881.1, ECFRIK1985_RS04210, WP_000153502.1, WP_000048659.1, WP_001075665.1, WP_000115947.1, WP_001301920.1, 1005476.3.4998_44.peg, ECFRIK1985_RS19070, ECFRIK1985_RS13410, ECFRIK1985_RS04215, WP_000943570.1, WP_000013588.1, ECFRIK1985_RS20960, WP_000032691.1, ECFRIK1985_RS24015, ECFRIK1985_RS14280, ECFRIK1985_RS22495, ECFRIK1985_RS22490, WP_000978495.1, WP_000765822.1, WP_001303675.1, ECFRIK1985_RS04220, ECFRIK1985_RS22810